Tryptophan metabolism in Listeria monocytogenes J0161
Subsystem of Listeria_monocytogenes_J0161_FSL_R2_499 (opencobra/cobratoolbox), a genome-scale metabolic model of Listeria monocytogenes J0161. It holds 9 reactions and 8 genes.

reaction | equation | compartment | EC | gene rule | PMID
acetyl-CoA C-acetyltransferase | 2 Acetyl-CoA <-> CoA + Acetoacetyl-CoA | cytosol | 2.3.1.9 | 393130.11.peg.1459 or 393130.11.peg.1459 | -
anthranilate synthase | chorismate + L-glutamine -> H+ + L-glutamate(1-) + pyruvate + anthranilate | cytosol | 4.1.3.27 | 393130.11.peg.1680 and 393130.11.peg.1679 | -
anthranilate phosphoribosyltransferase | 5-Phospho-alpha-D-ribose 1-diphosphate + anthranilate -> Diphosphate + N-(5-Phospho-D-ribosyl)anthranilate | cytosol | 2.4.2.18 | 393130.11.peg.1678 | -
phosphoribosylanthranilate isomerase | N-(5-Phospho-D-ribosyl)anthranilate <-> 1-(2-Carboxyphenylamino)-1-deoxy-D-ribulose 5-phosphate | cytosol | 5.3.1.24 | 393130.8.peg.52 | -
indole-3-glycerol-phosphate synthase | H+ + 1-(2-Carboxyphenylamino)-1-deoxy-D-ribulose 5-phosphate -> H2O + CO2 + C-(3-Indolyl)-glycerol 3-phosphate | cytosol | 4.1.1.48 | 393130.11.peg.1677 | -
tryptophan synthase (indoleglycerol phosphate) | L-serine + C-(3-Indolyl)-glycerol 3-phosphate -> H2O + Glyceraldehyde 3-phosphate + L-tryptophan | cytosol | 4.2.1.20 | 393130.11.peg.1675 and 393130.11.peg.1674 | -
(1S,2R)-1-C-(indol-3-yl)glycerol 3-phosphate | C-(3-Indolyl)-glycerol 3-phosphate <-> Glyceraldehyde 3-phosphate + Indole | cytosol | - | 393130.11.peg.1675 and 393130.11.peg.1674 | -
Tryptophan synthase (indole), reversible | L-serine + Indole <-> H2O + L-tryptophan | cytosol | - | 393130.11.peg.1675 and 393130.11.peg.1674 | -
anthranilate synthase 2 | chorismate + Ammonium -> H2O + H+ + pyruvate + anthranilate | cytosol | 4.1.3.27 | 393130.11.peg.1680 and 393130.11.peg.1679 | -